One subsystem of AGORA2 Salmonella enterica subsp enterica serovar Agona str 37 F 02, a genome-scale metabolic model of Salmonella enterica subsp enterica serovar Agona str 37 F 02, version 2.01: 6 reactions and 4 genes.

1. UDP-apiose:apigenin 7-O-beta-D-glucoside 2-O-beta-D-apiofuranosyltransferase
   Apigenin 7-O-beta-D-glucoside + UDP-apiose <-> Apigenin 7-O-[beta-D-apiosyl-(1->2)-beta-D-glucoside] + H+ + UDP  (cytosol)
   Genes: SA37_RS15200

2. arabinotriose arabinosidase, periplasmatic
   Arabinotriose + 2 H2O -> 3 L-arabinose  (periplasm)

3. ATP:L-arabinose 1-phosphotransferase
   L-arabinose + ATP <-> ADP + beta-L-Arabinose 1-phosphate  (cytosol)
   Genes: WP_000143953.1 or SA37_RS20395

4. a-galactosidase (melibiose), EC 3.2.1.22
   H2O + Melibiose -> D-Galactose + D-glucose  (cytosol)
   Genes: SA37_RS10540
   MetaNetX MNXR93706

5. a-galactosidase (stachyose), EC 3.2.1.22
   H2O + Stachyose <-> D-Galactose + Raffinose  (cytosol)
   Genes: SA37_RS10540
   MetaNetX MNXR35877

6. Raffinose galactohydrolase, EC 3.2.1.22
   H2O + Raffinose -> D-Galactose + Sucrose  (cytosol)
   Genes: SA37_RS10540
   MetaNetX MNXR32322

Genes: SA37_RS15200, WP_000143953.1, SA37_RS20395, SA37_RS10540

Subsystem: Plant polysaccharide degradation